KBase model GCF_000025845.1: Benzoate degradation
Organism: Mycoplasma crocodyli MP145
3 reactions.
The model file names no subsystems; reactions are grouped by the subsystem or pathway that their identifiers have in BiGG, VMH, KEGG or MetaCyc, so a group may be only a fragment of its pathway.

1. 2-hydroxymuconate-semialdehyde formylhydrolase, EC 3.7.1.9
   Formate + H+ + Oxopent-4-enoate -> H2O + 2-Hydroxymuconic semialdehyde  (cytosol)

2. Catechol:oxygen 2,3-oxidoreductase(decyclizing), EC 1.13.11.2
   H+ + 2-Hydroxymuconic semialdehyde -> O2 + Catechol  (cytosol)

3. 4-hydroxybenzoate,NADH:oxygen oxidoreductase (3-hydroxylating), EC 1.14.13.33
   H2O + NAD + Protocatechuate -> NADH + O2 + H+ + 4-Hydroxybenzoate  (cytosol)